One subsystem of Pseudomonas putida KT2440 (brsynth/rptools), a genome-scale metabolic model of Pseudomonas putida KT2440: 4 reactions and 4 genes.

reaction | equation | compartment | EC | gene rule | PMID
R243773E7 | D-ribulose 5-phosphate <-> D-xylulose 5-phosphate | cytoplasm | 5.1.3.1 | Q88QS3_PSEPK | -
RFDE90BF1 | 3-phospho-D-glycerate + ATP <-> 3-phospho-D-glyceroyl phosphate + ADP | cytoplasm | 2.7.2.3 | PGK_PSEPK | -
R95BAE1CE | H(+) + NADH + 3-phospho-D-glyceroyl phosphate <-> D-glyceraldehyde 3-phosphate + NAD(+) + phosphate | cytoplasm | 1.2.1.12, 1.2.1.59 | Q88P44_PSEPK | -
R9FED80B1 | D-glyceraldehyde 3-phosphate <-> dihydroxyacetone phosphate | cytoplasm | 5.3.1.1 | TPIS_PSEPK | -

Subsystem: metacyc:formaldehyde assimilation III (dihydroxyacetone cycle)